Path2Models BMID000000142515: Reactions with no subsystem (part 2 of 3)
Organism: Hydrogenobacter thermophilus (strain DSM 6534 / IAM 12695 / TK-6)
343 reactions and 243 genes.

reaction | equation | compartment | EC | gene rule | PMID
MNXR64198_i | thioredoxin <=> thioredoxin disulfide + 2 e(-) | intracellular | - | - | -
MNXR7457_i: 2'-Deoxyribonucleoside diphosphate:oxidized-thioredoxin 2'-oxidoreductase | thioredoxin + ribonucleoside diphosphate <=> thioredoxin disulfide + H2O + 2'-deoxyribonucleoside diphosphate | intracellular | 1.17.4.1 | MetaCyc_GC72_1808_MONOMER or MetaCyc_GC72_1810_MONOMER | -
MNXR26379_i | 2 H(+) + NADH(2-) + urate <=> 9H-xanthine + H2O + NAD(+) | intracellular | 1.17.1.4 | - | -
MNXR3068_i | D-threo-isocitrate(3-) + NAD(+) <=> NADH(2-) + CO(2) + 2-oxoglutarate | intracellular | 1.1.1.286, 1.1.1.41 | MetaCyc_GC72_1660_MONOMER | -
MNXR23288_i | 2 H(+) + oxalatosuccinate(3-) + ADP + phosphate <=> CO(2) + H2O + 2-oxoglutarate + ATP | intracellular | 6.4.1.7 | MetaCyc_GC72_1406_MONOMER or MetaCyc_GC72_1407_MONOMER | -
RXN-7712 | 2-oxoglutarate + CO(2) + NADPH <=> D-threo-isocitrate(3-) + NADP(+) | intracellular | - | MetaCyc_GC72_1660_MONOMER | -
MNXR444_i | H2O + cis-aconitate(3-) <=> D-threo-isocitrate(3-) | intracellular | 4.2.1.3 | - | -
MNXR5767_i | H(+) + NADH(2-) + oxalatosuccinate(3-) <=> D-threo-isocitrate(3-) + NAD(+) | intracellular | 1.1.1.-, 1.1.1.41 | MetaCyc_GC72_1660_MONOMER | -
MNXR3069_i | D-threo-isocitrate(3-) + NADP(+) <=> CO(2) + 2-oxoglutarate + NADPH | intracellular | 1.1.1.42 | MetaCyc_GC72_1660_MONOMER | -
MNXR61480_i | CO(2) + 2 reduced ferredoxin + succinyl-CoA <=> CoA + 2 oxidized ferredoxin + 2-oxoglutarate | intracellular | 1.2.7.3 | MetaCyc_GC72_1516_MONOMER or MetaCyc_GC72_1517_MONOMER or MetaCyc_GC72_1518_MONOMER or MetaCyc_GC72_1521_MONOMER or MetaCyc_GC72_1680_MONOMER or MetaCyc_GC72_1681_MONOMER | -
MNXR57133_i: aldehyde:ferredoxin oxidoreductase | 3 H(+) + 2 reduced ferredoxin + fatty acid anion <=> 2 oxidized ferredoxin + H2O + aldehyde | intracellular | 1.2.7.5 | MetaCyc_GC72_1347_MONOMER | -
MNXR2293_i: Ferredoxin:NADP+ oxidoreductase | H(+) + 2 reduced ferredoxin + NADP(+) <=> 2 oxidized ferredoxin + NADPH | intracellular | 1.18.1.2 | MetaCyc_GC72_1522_MONOMER | -
MNXR64061_i | H(+) + 2-carboxyl-cerotoyl-CoA <=> hexacosanoyl-CoA + CO(2) | intracellular | 6.4.1.3 | - | -
MNXR22552_i | NADH(2-) + CO(2) + D-ribulose 5-phosphate(2-) <=> 6-phosphonatooxy-D-gluconate + NAD(+) | intracellular | 1.1.1.- | - | -
MNXR61936_i | 2 H(+) + NADH(2-) + sirohydrochlorin <=> H(+) + precorrin-2(7-) + NAD(+) | intracellular | 1.3.1.76 | MetaCyc_GC72_1446_MONOMER | -
MNXR6043_i | S-adenosyl-L-homocysteine + precorrin-2(7-) <=> S-adenosyl-L-methionine + precorrin-1(8-) | intracellular | 2.1.1.107 | MetaCyc_GC72_1415_MONOMER or MetaCyc_GC72_2044_MONOMER or MetaCyc_GC72_2045_MONOMER or MetaCyc_GC72_2046_MONOMER | -
MNXR5475_i: S-adenosyl-L-methionine:uroporphyrinogen-III C-methyltransferase | H(+) + S-adenosyl-L-homocysteine + precorrin-1(8-) <=> S-adenosyl-L-methionine + uroporphyrinogen III(8-) | intracellular | 2.1.1.107 | MetaCyc_GC72_1415_MONOMER or MetaCyc_GC72_1446_MONOMER or MetaCyc_GC72_2044_MONOMER or MetaCyc_GC72_2045_MONOMER or MetaCyc_GC72_2046_MONOMER | -
MNXR62590_i | H(+) + N2-dimethylguanine10 in tRNA + S-adenosyl-L-homocysteine <=> S-adenosyl-L-methionine + an N2-methylguanine10 in tRNA | intracellular | - | MetaCyc_GC72_686_MONOMER | -
MNXR57538_i | H(+) + S-adenosyl-L-homocysteine + an N2-methylguanine10 in tRNA <=> S-adenosyl-L-methionine + a guanine10 in tRNA | intracellular | 2.1.1.214 | MetaCyc_GC72_686_MONOMER | -
MNXR57535_i | 2 H(+) + N2-dimethylguanine10 in tRNA + 2 S-adenosyl-L-homocysteine <=> 2 S-adenosyl-L-methionine + a guanine10 in tRNA | intracellular | 2.1.1.213 | MetaCyc_GC72_686_MONOMER | -
TRNA-GUANINE-N1--METHYLTRANSFERASE-RXN | polynucleotide + S-adenosyl-L-methionine <=> S-adenosyl-L-homocysteine + tRNA containing N1-methylguanine: | intracellular | - | MetaCyc_GC72_2107_MONOMER | -
MNXR49698_i | S-adenosyl-L-homocysteine + a methylated methyl acceptor <=> S-adenosyl-L-methionine + a demethylated methyl acceptor | intracellular | 2.1.1.- | - | -
MNXR19362_i: S-Adenosyl-L-methionine:unsaturated-phospholipid methyltransferase (cyclizing) | H(+) + S-adenosyl-L-homocysteine + a phospholipid cyclopropane fatty acid <=> a phospholipid olefinic fatty acid + S-adenosyl-L-methionine | intracellular | 2.1.1.79 | MetaCyc_GC72_1405_MONOMER | -
MNXR59168_i: S-adenosyl-L-methionine:tRNA 5-methylaminomethyl-2-thiouridine methyltransferase | H(+) + S-adenosyl-L-homocysteine + tRNA containing 5-methylaminomethyl-2-thiouridylate <=> S-adenosyl-L-methionine + a tRNA containing 5-aminomethyl-2-thiouridine | intracellular | 2.1.1.61 | MetaCyc_GC72_2110_MONOMER | -
TRNA-GUANINE-N2--METHYLTRANSFERASE-RXN | polynucleotide + S-adenosyl-L-methionine <=> S-adenosyl-L-homocysteine + tRNA containing N2-methylguanine: | intracellular | - | MetaCyc_GC72_686_MONOMER | -
_2.1.1.61-RXN: 2.1.1.61-RXN | polynucleotide + S-adenosyl-L-methionine <=> S-adenosyl-L-homocysteine + tRNA containing 5-methylaminomethyl-2-thiouridylate | intracellular | - | MetaCyc_GC72_2110_MONOMER | -
MNXR37816_i | H(+) + S-adenosyl-L-methionine + cobalt-precorrin-3 <=> S-adenosyl-L-homocysteine + cobalt-precorrin-4 | intracellular | 2.1.1.131 | MetaCyc_GC72_954_MONOMER | -
MNXR710_i | H(+) + S-adenosyl-L-homocysteine + menaquinol-8 <=> S-adenosyl-L-methionine + 2-demethylmenaquinol-8 | intracellular | 2.1.1.163 | MetaCyc_GC72_1177_MONOMER | -
MNXR57577_i | 3 H(+) + 5'-deoxyadenosine + formate + L-methionine zwitterion + 4-amino-2-methyl-5-phosphonatomethylpyrimidine(2-) + carbon monoxide <=> S-adenosyl-L-methionine + 5-amino-1-(5-phosphonato-D-ribosyl)imidazol-3-ium | intracellular | 4.1.99.17 | - | -
MNXR24277_i | S-adenosyl-L-homocysteine + a methylated ribosomal protein L11 <=> S-adenosyl-L-methionine + a non-methylated ribosomal protein L11 | intracellular | - | MetaCyc_GC72_1895_MONOMER | -
MNXR32575_i | H2O + uroporphyrinogen III(8-) <=> hydroxymethylbilane | intracellular | 4.2.1.75 | MetaCyc_GC72_1601_MONOMER or MetaCyc_GC72_1602_MONOMER | -
MNXR37222_i | 4 H(+) + H2O + 4 porphobilinogen(1-) <=> 4 H(+) + 4 NH4(+) + hydroxymethylbilane | intracellular | 2.5.1.61 | MetaCyc_GC72_1600_MONOMER | -
MNXR24109_i | H2O + [tRNAArg2]-adenosine34 <=> NH4(+) + [tRNAArg2]-inosine34 | intracellular | 3.5.4.- | MetaCyc_GC72_658_MONOMER | -
MNXR57681_i | pyrazinecarboxamide + H2O <=> pyrazine-2-carboxylate + NH4(+) | intracellular | 3.5.1.-, 3.5.1.19 | MetaCyc_GC72_1872_MONOMER | -
MNXR1423_i: D-alanine:oxygen oxidoreductase (deaminating) | NH4(+) + hydrogen peroxide + pyruvate <=> D-alanine zwitterion + H2O + dioxygen | intracellular | 1.4.3.19, 1.4.3.3 | MetaCyc_GC72_1024_MONOMER | -
MNXR62348_i | a peptidoglycan dimer (meso-diaminopimelate containing) + 2 H2O <=> a peptidoglycan with D,D cross-links (meso-diaminopimelate containing) + 2 D-alanine zwitterion + Undecaprenyl diphosphate | intracellular | 3.4.16.4 | - | -
MNXR21182_i | 4 H2O + 2 a peptidoglycan dimer (mycobacteria) <=> H(+) + a peptidoglycan with D,D cross-links (mycobacteria) + 4 D-alanine zwitterion + ω, mono-trans,octa-cis-decaprenyl diphosphate | intracellular | - | - | -
MNXR21372_i | H(+) + ω, mono-trans,octa-cis-decaprenyl diphosphate + a peptidoglycan dimer (mycobacteria) <=> 2 N-acetylglucosamine--N-acetylmuramyl-(pentapeptide) pyrophosphoryl-decaprenol | intracellular | 2.4.1.- | MetaCyc_GC72_1531_MONOMER | -
MNXR62270_i | H(+) + N-acetylglucosamine--N-acetylmuramyl-(pentapeptide) pyrophosphoryl-decaprenol + UDP <=> N-acetylmuramoyl-pentapeptide-diphospho-decaprenol + UDP-N-acetyl-alpha-D-glucosamine(2-) | intracellular | 2.4.1.227 | - | -
MNXR62269_i | UDP-N-acetylmuramoyl-L-alanyl-D-glutamyl-6-carboxy-L-lysyl-D-alanyl-D-alanine + trans,octacis-decaprenyl phosphate <=> N-acetylmuramoyl-pentapeptide-diphospho-decaprenol + UMP(2-) | intracellular | 2.7.8.- | MetaCyc_GC72_1752_MONOMER | -
MNXR36198_i | UDP-N-acetylmuramoyl-L-alanyl-gamma-D-glutamyl-L-lysyl-D-alanyl-D-alanine(3-) + ditrans,octacis-undecaprenyl phosphate <=> undecaprenyldiphosphonato-N-acetylmuramoyl-L-alanyl-D-gamma-glutamyl-L-lysyl-D-alanyl-D-alanine + UMP(2-) | intracellular | 2.7.8.13 | MetaCyc_GC72_1752_MONOMER | -
MNXR61617_i | UMP(2-) + α-D-galactosyl-diphosphoundecaprenol <=> ditrans,octacis-undecaprenyl phosphate + UDP-alpha-D-galactose | intracellular | 2.7.8.6 | MetaCyc_GC72_639_MONOMER | -
MNXR38095_i | UDP-N-acetyl-alpha-D-glucosamine(2-) + an (3R)-3-hydroxymyristoyl-[acp] <=> UDP-3-O-[(3R)-3-hydroxytetradecanoyl]-N-acetyl-alpha-D-glucosamine + holo-[acyl-carrier protein] | intracellular | 2.3.1.129 | - | -
MNXR37884_i | CO(2) + a 3-oxo-myristoyl-[acp] + holo-[acyl-carrier protein] <=> a dodecanoyl-[acp] + a malonyl-[acp] | intracellular | 2.3.1.41 | - | -
MNXR24531_i | CoA + CO(2) + a 3-oxo-behenoyl-[acp] <=> icosanoyl-CoA(4-) + a malonyl-[acp] | intracellular | 2.3.1.41 | MetaCyc_GC72_1489_MONOMER | -
MNXR36778_i | a 3-oxo-cis-vaccenoyl-[acp] + CO(2) + holo-[acyl-carrier protein] <=> a palmitoleoyl-[acp] + a malonyl-[acp] | intracellular | 2.3.1.179 | - | -
MNXR37931_i | a cis-Δ3-decenoyl-[acp] + a malonyl-[acp] <=> a 3-oxo-cis-Δ5-dodecenoyl-[acp] + CO(2) + holo-[acyl-carrier protein] | intracellular | - | MetaCyc_GC72_381_MONOMER | -
MNXR24130_i | H(+) + a 3-oxo-cis-Δ5-dodecenoyl-[acp] + NADPH <=> a 3R-hydroxy cis Δ5-dodecenoyl-[acp] + NADP(+) | intracellular | 1.1.1.100 | - | -
MNXR24131_i | a trans-Δ3-cis-Δ5-dodecenoyl-[acp] + H2O <=> a 3R-hydroxy cis Δ5-dodecenoyl-[acp] | intracellular | 4.2.1.59 | - | -
MNXR22677_i | H(+) + N-acetyl-L-2-aminoadipate 6-phosphate + NADPH <=> N-acetyl-L-2-aminoadipate semialdehyde + NADP(+) + phosphate | intracellular | - | MetaCyc_GC72_1350_MONOMER | -
MNXR37828_i | 3 H(+) + NADP(+) + divinyl protochlorophyllide a <=> NADPH + 131-oxo-magnesium-protoporphyrin IX 13-monomethyl ester | intracellular | 1.14.13.- | - | -
MNXR37827_i | 3 H(+) + NADP(+) + 131-oxo-magnesium-protoporphyrin IX 13-monomethyl ester <=> NADPH + 131-hydroxy-magnesium-protoporphyrin IX 13-monomethyl ester | intracellular | 1.14.13.- | - | -
MNXR52397_i | H2O + NADPH + magnesium-protoporphyrin IX 13-monomethyl ester <=> 3 H(+) + NADP(+) + 131-hydroxy-magnesium-protoporphyrin IX 13-monomethyl ester | intracellular | 1.14.13.- | - | -
MNXR3146_i | H(+) + (S)-2-hydroxy-2-ethyl-3-oxobutanoate + NADPH <=> (2R,3R)-2,3-dihydroxy-3-methylpentanoate + NADP(+) | intracellular | 1.1.1.86 | - | -
MNXR21506_i | H(+) + a 3-oxo-glutaryl-[acp] methyl ester + NADPH <=> a 3R-hydroxyglutaryl-[acp] methyl ester + NADP(+) | intracellular | 1.1.1.100 | - | -
MNXR21507_i | a 3R-hydroxyglutaryl-[acp] methyl ester <=> an enoylglutaryl-[acp] methyl ester + H2O | intracellular | 4.2.1.59 | - | -
MNXR21510_i | H(+) + a 3-oxo-pimelyl-[acp] methyl ester + NADPH <=> a 3R-hydroxypimelyl-[acp] methyl ester + NADP(+) | intracellular | 1.1.1.100 | - | -
MNXR21511_i | a 3R-hydroxypimelyl-[acp] methyl ester <=> an enoylpimelyl-[acp] methyl ester + H2O | intracellular | 4.2.1.59 | - | -
MNXR21512_i | H(+) + an enoylpimelyl-[acp] methyl ester + NADPH <=> a pimelyl-[acp] methyl ester + NADP(+) | intracellular | 1.3.1.10 | - | -
MNXR21513_i | H(+) + a pimelyl-[acp] + methanol <=> a pimelyl-[acp] methyl ester + H2O | intracellular | 3.1.1.85 | - | -
MNXR19616_i | H(+) + NADPH + a 3-oxoacyl-[acp] <=> NADP(+) + a (3R)-3-hydroxyacyl-[acyl-carrier protein] | intracellular | 1.1.1.100 | - | -
MNXR19611_i | H2O + a trans-2-enoyl-[acyl-carrier protein] <=> a (3R)-3-hydroxyacyl-[acyl-carrier protein] | intracellular | 4.2.1.59 | MetaCyc_GC72_1491_MONOMER | -
MNXR24132_i | H(+) + a trans-Δ3-cis-Δ5-dodecenoyl-[acp] + NADPH <=> a cis-Δ5-dodecenoyl-[acp] + NADP(+) | intracellular | 1.3.1.10 | - | -
MNXR23894_i | H(+) + a cis-vaccen-2-enoyl-[acp] + NADPH <=> a cis-vaccenoyl-[acp] + NADP(+) | intracellular | - | - | -
MNXR37890_i | H(+) + cis-vaccenate + holo-[acyl-carrier protein] <=> a cis-vaccenoyl-[acp] + H2O | intracellular | 3.1.2.14 | - | -
MNXR38093_i | H(+) + UDP-2,3-bis(3-hydroxytetradecanoyl)-D-glucosamine(2-) + holo-[acyl-carrier protein] <=> UDP-3-O-[(3R)-3-hydroxytetradecanoyl]-D-glucosamine(1-) + an (3R)-3-hydroxymyristoyl-[acp] | intracellular | 2.3.1.191 | MetaCyc_GC72_1708_MONOMER | -
MNXR23879_i | H2O + a trans tetradec-2-enoyl-[acp] <=> an (3R)-3-hydroxymyristoyl-[acp] | intracellular | 4.2.1.59 | - | -
MNXR37885_i | CO(2) + a 3-oxo-palmitoyl-[acp] + holo-[acyl-carrier protein] <=> a myristoyl-[acp] + a malonyl-[acp] | intracellular | 2.3.1.41 | - | -
MNXR37881_i | CO(2) + a 3-oxo-octanoyl-[acp] + holo-[acyl-carrier protein] <=> a malonyl-[acp] + a hexanoyl-[acp] | intracellular | 2.3.1.41 | - | -
MNXR20525_i | acetyl-[acyl-carrier protein] + CO(2) <=> a malonyl-[acp] | intracellular | 2.3.1.- | - | -
MNXR37316_i | a 3-oxo-cis-Δ9-hexadecenoyl-[acp] + CO(2) + holo-[acyl-carrier protein] <=> a cis-Δ7-tetradecenoyl-[acp] + a malonyl-[acp] | intracellular | 2.3.1.41 | - | -
MNXR37880_i | CO(2) + a 3-oxo-hexanoyl-[acp] + holo-[acyl-carrier protein] <=> a butyryl-[acp] + a malonyl-[acp] | intracellular | 2.3.1.41 | - | -
MNXR62388_i | a 3-oxo-glutaryl-[acp] methyl ester + CoA + CO(2) <=> a malonyl-[acp] + malonyl-CoA methyl ester | intracellular | 2.3.1.180 | - | -
MNXR20389_i | glycine + a [glycine-cleavage complex H protein] N6-lipoyl-L-lysine <=> a [glycine-cleavage complex H protein] N6-aminomethyldihydrolipoyl-L-lysine + CO(2) | intracellular | 1.4.4.2 | MetaCyc_GC72_1553_MONOMER | -
MNXR20390_i | a [glycine-cleavage complex H protein] N6-aminomethyldihydrolipoyl-L-lysine + (6S)-5,6,7,8-tetrahydrofolate <=> a [glycine-cleavage complex H protein] N6-dihydrolipoyl-L-lysine + NH4(+) + (6R)-5,10-methylenetetrahydrofolate | intracellular | 2.1.2.10 | MetaCyc_GC72_1554_MONOMER | -
MNXR23378_i | H(+) + NADH(2-) + a [glycine-cleavage complex H protein] N6-lipoyl-L-lysine <=> a [glycine-cleavage complex H protein] N6-dihydrolipoyl-L-lysine + NAD(+) | intracellular | 1.8.1.4 | MetaCyc_GC72_1703_MONOMER or MetaCyc_GC72_1704_MONOMER | -
MNXR37719_i | 5,6,7,8-tetrahydrobiopterin + NAD(+) <=> H(+) + NADH(2-) + 7,8-dihydrobiopterin | intracellular | 1.5.1.- | - | -
MNXR37718_i | 4a-hydroxytetrahydrobiopterin <=> H2O + 7,8-dihydrobiopterin | intracellular | 4.2.1.96 | MetaCyc_GC72_1049_MONOMER | -
MNXR61473_i | H(+) + NADH(2-) + a [lipoyl-carrier protein] N6-lipoyl-L-lysine <=> a [lipoyl-carrier protein] N6-dihydrolipoyl-L-lysine + NAD(+) | intracellular | 1.8.1.4 | MetaCyc_GC72_1703_MONOMER or MetaCyc_GC72_1704_MONOMER | -
MNXR24110_i | H(+) + NADH(2-) + a [pyruvate dehydrogenase E2 protein] N6-lipoyl-L-lysine <=> a [pyruvate dehydrogenase E2 protein] N6-dihydrolipoyl-L-lysine + NAD(+) | intracellular | 1.8.1.4 | MetaCyc_GC72_1703_MONOMER | -
MNXR2968_i: L-Histidinol:NAD+ oxidoreductase | 3 H(+) + 2 NADH(2-) + L-histidine zwitterion <=> L-histidinol(1+) + H2O + 2 NAD(+) | intracellular | 1.1.1.23 | MetaCyc_GC72_1616_MONOMER | -
MNXR62045_i | 5 H(+) + NADH(2-) + L-glutamine residue <=> 4 H(+) + an ubiquinol + NAD(+) | intracellular | 1.6.5.3 | MetaCyc_GC72_1820_MONOMER or MetaCyc_GC72_1821_MONOMER or MetaCyc_GC72_1822_MONOMER or MetaCyc_GC72_1825_MONOMER or MetaCyc_GC72_1827_MONOMER or MetaCyc_GC72_1829_MONOMER or MetaCyc_GC72_1831_MONOMER or MetaCyc_GC72_1832_MONOMER or MetaCyc_GC72_1834_MONOMER or MetaCyc_GC72_1836_MONOMER | -
MNXR61449_i | 2 a reduced c-type cytochrome + L-glutamine residue <=> an ubiquinol + 2 ferricytochrome c | intracellular | 1.10.2.2 | MetaCyc_GC72_1928_MONOMER | -
MNXR64189_i | succinate(2-) + L-glutamine residue <=> an ubiquinol + fumarate(2-) | intracellular | 1.3.5.1 | - | -
MNXR63948_i | (S)-dihydroorotate + L-glutamine residue <=> an ubiquinol + orotate | intracellular | 1.3.5.2, 1.3.99.11 | - | -
MNXR22505_i | L-canavanine + fumarate(2-) <=> canavaninosuccinate | intracellular | 4.3.2.1 | MetaCyc_GC72_1354_MONOMER | -
MNXR52112_i | succinate(2-) + a menaquinone <=> a menaquinol + fumarate(2-) | intracellular | 1.3.5.4 | - | -
MNXR62553_i | H2O + dinitrogen oxide + a menaquinone <=> 2 nitric oxide + a menaquinol | intracellular | 1.7.5.2 | - | -
MNXR63934_i | protoporphyrinogen(2-) + 3 a menaquinone <=> 3 a menaquinol + Protoporphyrin | intracellular | 1.3.5.3 | - | -
MNXR52040_i | 2 H(+) + formate + a menaquinone <=> H(+) + CO(2) + a menaquinol | intracellular | 1.1.5.6 | MetaCyc_GC72_1498_MONOMER | -
MNXR63898_i | 2 H(+) + H2 + a menaquinone <=> 2 H(+) + a menaquinol | intracellular | 1.12.99.6 | MetaCyc_GC72_521_MONOMER or MetaCyc_GC72_1626_MONOMER or MetaCyc_GC72_1628_MONOMER or MetaCyc_GC72_1641_MONOMER or MetaCyc_GC72_1642_MONOMER or MetaCyc_GC72_1643_MONOMER or MetaCyc_GC72_1644_MONOMER or MetaCyc_GC72_1651_MONOMER or MetaCyc_GC72_1652_MONOMER | -
MNXR62050_i | H2O + 2 ferricytochrome c + dinitrogen oxide <=> 2 H(+) + 2 a reduced c-type cytochrome + 2 nitric oxide | intracellular | 1.7.2.5 | - | -
MNXR62093_i | nitrite + H2O + ferricytochrome c <=> a reduced c-type cytochrome + nitrate | intracellular | 1.7.2.- | - | -
MNXR61915_i | 2 H2O + 2 ferricytochrome c <=> 2 a reduced c-type cytochrome + hydrogen peroxide | intracellular | 1.11.1.5 | MetaCyc_GC72_1401_MONOMER | -
MNXR62554_i | H2O + 2 ferricytochrome c + dinitrogen <=> 2 H(+) + 2 a reduced c-type cytochrome + dinitrogen oxide | intracellular | 1.7.2.4 | MetaCyc_GC72_1807_MONOMER | -
MNXR61914_i | 2 H2O + 4 ferricytochrome c <=> 4 a reduced c-type cytochrome + dioxygen | intracellular | 1.9.3.1 | MetaCyc_GC72_1420_MONOMER or MetaCyc_GC72_1421_MONOMER or MetaCyc_GC72_1422_MONOMER or MetaCyc_GC72_1423_MONOMER or MetaCyc_GC72_1424_MONOMER or MetaCyc_GC72_1425_MONOMER or MetaCyc_GC72_1426_MONOMER or MetaCyc_GC72_1427_MONOMER | -
MNXR62051_i | H2O + nitric oxide + ferricytochrome c <=> 2 H(+) + nitrite + a reduced c-type cytochrome | intracellular | 1.7.2.1 | MetaCyc_GC72_1799_MONOMER | -
MNXR64192_i | H2O + 2 ferricytochrome c + HSO(3)(-) <=> 2 a reduced c-type cytochrome + sulfate | intracellular | 1.8.2.1 | MetaCyc_GC72_2051_MONOMER or MetaCyc_GC72_2052_MONOMER | -
MNXR24220_i | 7 H(+) + nitrite + 6 a reduced cytochrome c552 <=> 6 an oxidized cytochrome c552 + NH4(+) + 2 H2O | intracellular | 1.7.2.2 | MetaCyc_GC72_1442_MONOMER | -
MNXR21901_i | an oxidized cytochrome c552 + a reduced rusticyanin <=> a reduced cytochrome c552 + an oxidized rusticyanin | intracellular | - | - | -
MNXR21900_i | Fe(2+) + an oxidized rusticyanin <=> a reduced rusticyanin + Fe(3+) | intracellular | 1.16.9.1 | - | -
MNXR21517_i: R09996 | dioxygen + dinitrogen <=> 2 nitric oxide | intracellular | - | - | -
MNXR4244_i: L-phenylalanine,tetrahydrobiopterin:oxygen oxidoreductase(4-hydroxylating) | 5,6,7,8-tetrahydrobiopterin + dioxygen + L-phenylalanine <=> 4a-hydroxytetrahydrobiopterin + L-tyrosine zwitterion | intracellular | 1.14.16.1 | - | -
MNXR17319_i: R07465 | 2-iminoacetate + C15815 + L-tyrosine zwitterion <=> 4-methyl-5-(2-phosphonatooxyethyl)thiazole(2-) | intracellular | - | Hydth_1552 | -
MNXR17318_i: R07464 | 4-methyl-5-(2-phosphonatooxyethyl)thiazole(2-) <=> C15815 + 1-deoxy-D-xylulose 5-phosphate(2-) + L-tyrosine zwitterion | intracellular | - | Hydth_1552 | -
MNXR24802_i | 2-iminoacetate + 1-deoxy-D-xylulose 5-phosphate(2-) + a thiocarboxy-adenylated-[ThiS-Protein] <=> a ThiS sulfur-carrier protein + 2 H2O + (R,Z)- 2-(2-carboxy-4-methylthiazol-5(2H)-ylidene)ethyl phosphate | intracellular | 2.8.1.10 | - | -
MNXR24017_i | diphosphate(3-) + a carboxy-adenylated-[ThiS sulfur-carrier protein] <=> a ThiS sulfur-carrier protein + ATP | intracellular | 2.7.7.73 | - | -
MNXR21181_i | 4 H2O + 2 a peptidoglycan dimer (mycobacteria) <=> H(+) + a peptidoglycan with L,D cross-links (mycobacteria) + 4 D-alanine zwitterion + ω, mono-trans,octa-cis-decaprenyl diphosphate | intracellular | - | - | -
MNXR61525_i | undecaprenyldiphosphonato-N-acetyl-(N-acetylglucosaminyl)muramoyl-L-alanyl-gamma-D-glutamyl-L-lysyl-D-alanyl-D-alanine + peptidoglycan <=> peptidoglycan + Undecaprenyl diphosphate | intracellular | 2.4.1.129 | MetaCyc_GC72_1531_MONOMER | -
MNXR61806_i | H2O + peptidoglycan <=> N-acetylmuramate + a peptide | intracellular | 3.4.24.32, 3.5.1.28 | MetaCyc_GC72_1342_MONOMER | -
MNXR61742_i | protein polypeptide chain <=> a peptide | intracellular | 3.4.11.15, 3.4.11.20, 3.4.11.21, 3.4.11.3, 3.4.11.6, 3.4.18.1, 3.4.21.-, 3.4.21.1, 3.4.21.10, 3.4.21.100, 3.4.21.102, 3.4.21.103, 3.4.21.106, 3.4.21.107, 3.4.21.108, 3.4.21.109, 3.4.21.112, 3.4.21.117, 3.4.21.118, 3.4.21.12, 3.4.21.19, 3.4.21.2, 3.4.21.20, 3.4.21.25, 3.4.21.26, 3.4.21.3, 3.4.21.34, 3.4.21.35, 3.4.21.36, 3.4.21.37, 3.4.21.39, 3.4.21.4, 3.4.21.48, 3.4.21.49, 3.4.21.50, 3.4.21.53, 3.4.21.57, 3.4.21.59, 3.4.21.61, 3.4.21.62, 3.4.21.63, 3.4.21.64, 3.4.21.65, 3.4.21.66, 3.4.21.67, 3.4.21.70, 3.4.21.71, 3.4.21.76, 3.4.21.78, 3.4.21.79, 3.4.21.80, 3.4.21.81, 3.4.21.82, 3.4.21.90, 3.4.21.91, 3.4.21.92, 3.4.21.93, 3.4.21.94, 3.4.21.96, 3.4.21.97, 3.4.21.99, 3.4.22.1, 3.4.22.10, 3.4.22.15, 3.4.22.16, 3.4.22.2, 3.4.22.25, 3.4.22.27, 3.4.22.3, 3.4.22.30, 3.4.22.31, 3.4.22.32, 3.4.22.33, 3.4.22.34, 3.4.22.35, 3.4.22.37, 3.4.22.38, 3.4.22.39, 3.4.22.41, 3.4.22.42, 3.4.22.43, 3.4.22.44, 3.4.22.46, 3.4.22.47, 3.4.22.48, 3.4.22.50, 3.4.22.51, 3.4.22.52, 3.4.22.6, 3.4.22.67, 3.4.22.7, 3.4.22.8, 3.4.23.1, 3.4.23.12, 3.4.23.16, 3.4.23.18, 3.4.23.19, 3.4.23.2, 3.4.23.20, 3.4.23.21, 3.4.23.22, 3.4.23.23, 3.4.23.24, 3.4.23.25, 3.4.23.26, 3.4.23.28, 3.4.23.29, 3.4.23.3, 3.4.23.30, 3.4.23.31, 3.4.23.32, 3.4.23.34, 3.4.23.40, 3.4.23.41, 3.4.23.42, 3.4.23.44, 3.4.23.47, 3.4.23.49, 3.4.23.5, 3.4.24.1, 3.4.24.11, 3.4.24.12, 3.4.24.15, 3.4.24.17, 3.4.24.18, 3.4.24.20, 3.4.24.21, 3.4.24.22, 3.4.24.23, 3.4.24.24, 3.4.24.25, 3.4.24.26, 3.4.24.27, 3.4.24.28, 3.4.24.29, 3.4.24.30, 3.4.24.31, 3.4.24.33, 3.4.24.34, 3.4.24.35, 3.4.24.36, 3.4.24.37, 3.4.24.38, 3.4.24.39, 3.4.24.40, 3.4.24.41, 3.4.24.42, 3.4.24.43, 3.4.24.44, 3.4.24.45, 3.4.24.46, 3.4.24.47, 3.4.24.48, 3.4.24.49, 3.4.24.50, 3.4.24.51, 3.4.24.52, 3.4.24.53, 3.4.24.54, 3.4.24.6, 3.4.24.60, 3.4.24.61, 3.4.24.62, 3.4.24.63, 3.4.24.65, 3.4.24.66, 3.4.24.67, 3.4.24.69, 3.4.24.72, 3.4.24.73, 3.4.24.74, 3.4.24.78, 3.4.24.81, 3.4.24.83, 3.4.24.85, 3.4.25.1, 5.3.4.1 | MetaCyc_GC72_1119_MONOMER or MetaCyc_GC72_1411_MONOMER | -